Nostoc-punctiforme (paromita98/RECONSTRUCTION-OF-GENOME-SCALE-METABOLIC-MODEL): poly(ribitol phosphate) wall teichoic acid biosynthesis I (B. subtilis)
Organism: Nostoc punctiforme
4 reactions and 15 genes.

reaction | equation | compartment | EC | gene rule | PMID
rxn00062_c0: ATP phosphohydrolase (protein-secreting) | H2O + ATP → Phosphate + H+ + ADP | cytosol | 7.1.2.2, 3.6.3.14 | NC_010628_1_6021004_6022416 or NC_010628_1_1018547_1017063 or NC_010628_1_1054038_1054808 or NC_010628_1_3393482_3395239 or NC_010628_1_5156627_5155875 or NC_010628_1_5157981_5157202 or NC_010628_1_5203487_5204953 or NC_010628_1_5897010_5896237 or NC_010628_1_5921356_5920196 or NC_010628_1_6645883_6647358 or NC_010628_1_6647780_6649246 or NC_010628_1_7094219_7092741 or NC_010628_1_7277148_7278608 or NC_010628_1_8145665_8144184 | -
rxn00292_c0: UDP-N-acetyl-D-glucosamine 2-epimerase | H2O + UDP-N-acetylglucosamine → UDP + N-Acetyl-D-mannosamine | cytosol | 5.1.3.14 | NC_010628_1_3128709_3127615 | -
rxn00297_c0: UDP-N-acetyl-D-glucosamine 2-epimerase | UDP-N-acetylglucosamine ⇌ UDP-N-acetyl-D-mannosamine | cytosol | 5.1.3.14 | NC_010628_1_3128709_3127615 | -
rxn01953_c0: N-acetyl-D-mannosamine N-acetylmannosaminohydrolase | H2O + UDP-N-acetyl-D-mannosamine → UDP + N-Acetyl-D-mannosamine | cytosol | 5.1.3.14 | NC_010628_1_3128709_3127615 | -